Model Exported from COBRA Toolbox (emilpaulitz/PCM): sulfur assimilation
Organism: an organism or community that the file does not name
7 reactions and 7 genes.

- 2 Glutathione + Adenosine 5-phosphosulfate => Adenosine 5-monophosphate + 2 H+, proton + Sulfite + Glutathione disulfide in the chloroplast. APS reductase (EC 1.8.4.9), encoded by ATws_4_1G55480.
- Adenosine 5-triphosphate + H+, proton + Sulfate => Diphosphate, Pyrophosphate + Adenosine 5-phosphosulfate in the chloroplast. ATP sulfurylase (EC 2.7.7.4), encoded by ATws_4_3G31900.
- 2 Glutathione + Adenosine 5-phosphosulfate => Adenosine 5-monophosphate + 2 H+, proton + Sulfite + Glutathione disulfide in the chloroplast. APS reductase (EC 1.8.4.9), encoded by ATws_4_4G14630.
- Adenosine 5-triphosphate + H+, proton + Sulfate => Diphosphate, Pyrophosphate + Adenosine 5-phosphosulfate in the chloroplast. ATP sulfurylase (EC 2.7.7.4), encoded by ATws_4_4G20310.
- 2 Glutathione + Adenosine 5-phosphosulfate => Adenosine 5-monophosphate + 2 H+, proton + Sulfite + Glutathione disulfide in the chloroplast. APS reductase (EC 1.8.4.9), encoded by ATws_4_4G29230.
- Adenosine 5-triphosphate + H+, proton + Sulfate => Diphosphate, Pyrophosphate + Adenosine 5-phosphosulfate in the chloroplast. ATP sulfurylase (EC 2.7.7.4), encoded by ATws_4_5G42660.
- 7 H+, proton + Sulfite + 6 Reduced ferredoxin => 3 H2O, water + 6 Oxidized ferredoxin + Hydrosulfide in the chloroplast. SO3 reductase (EC 1.8.7.1), encoded by ATws_4_5G13410.

Genes: ATws_4_1G55480, ATws_4_4G14630, ATws_4_4G29230, ATws_4_3G31900, ATws_4_4G20310, ATws_4_5G42660, ATws_4_5G13410